One subsystem of AGORA2 Enterococcus faecium LCT EF128, a genome-scale metabolic model of Enterococcus faecium LCT EF128, version 2.01: 3 reactions and 10 genes.

reaction | equation | compartment | EC | gene rule | PMID
Aminobutyraldehyde Dehydrogenase | 4-Aminobutanal + H2O + NAD+ -> 4-Aminobutanoate + 2 H+ + NADH | cytosol | 1.2.1.-, 1.2.1.19, 1.2.1.3 | Y7G_RS0102300 or E6A31_RS02070 | -
N-(D-1-carboxyethyl)-beta-alanine:NAD+ oxidoreductase(beta-alanine-forming) | beta-Alanopine + H2O + NAD+ <-> beta-alanine + H+ + NADH + Pyruvate | cytosol | - | Y7G_RS0107985 or Y7G_RS0104455 or WP_002288392.1 or WP_002293712.1 or Y7G_RS0104800 or E6A31_RS08025 | -
N-Acetyl-beta-alanine amidohydrolase | H2O + N-Acetyl-beta-alanine <-> Acetate + beta-alanine | cytosol | - | Y7G_RS0107710 or nagA | -

Subsystem: Beta-alanine metabolism